One subsystem of DL (cumbof/muODE), a genome-scale metabolic model of an organism or community that the file does not name: 4 reactions and 4 genes.

1. 1,2-Ethanediol:NAD+ oxidoreductase, EC 1.1.1.77
   NAD + 1,2-Ethanediol <=> H+ + NADH + Glycolaldehyde  (cytosol)
   Genes: CP102280_1_1227 or CP102280_1_1331 or CP102280_1_1912 or CP102280_1_472

2. Propane-1,2-diol:NAD+ oxidoreductase, EC 1.1.1.77
   NAD + 1,2-Propanediol <=> H+ + NADH + L-Lactaldehyde  (cytosol)
   Genes: CP102280_1_1227 or CP102280_1_1331 or CP102280_1_1912 or CP102280_1_472

3. (S)-Propane-1,2-diol:NAD+ oxidoreductase, EC 1.1.1.77
   NAD + (2S)-propane-1,2-diol <=> H+ + NADH + L-Lactaldehyde  (cytosol)
   Genes: CP102280_1_1227 or CP102280_1_1331 or CP102280_1_1912 or CP102280_1_472

4. (R)-Propane-1,2-diol:NAD+ oxidoreductase, EC 1.1.1.77
   NAD + (R)-1,2-Propanediol <=> H+ + NADH + D-Lactaldehyde  (cytosol)
   Genes: CP102280_1_1227 or CP102280_1_1331 or CP102280_1_1912 or CP102280_1_472

Subsystem: L-lactaldehyde degradation (anaerobic)